4_gapfilling_aucome (AuReMe/MeneVal): ubiquinol-10 biosynthesis (prokaryotic)
Organism: an organism or community that the file does not name
4 reactions and 4 genes.

1. 4-hydroxybenzoate decaprenyltransferase (RXN-9230)
   all-trans-decaprenyl diphosphate + 4-Hydroxybenzoate → 4-hydroxy-3-decaprenylbenzoate + diphosphate  (cytosol)
   Genes: c5010

2. RXN-9231
   H+ + 4-hydroxy-3-decaprenylbenzoate → 2-decaprenylphenol + CO2  (cytosol)
   Genes: c4790

3. RXN-9232
   2-decaprenylphenol + dioxygen + NADPH + H+ → 3-(all-trans-decaprenyl)benzene-1,2-diol + H2O + NADP+  (cytosol)
   Genes: c4784

4. 3-demethylubiquinone-9 3-methyltransferase (RXN-9237)
   S-adenosyl-L-methionine + 3-demethylubiquinol-10 → H+ + ubiquinol-10 + S-adenosyl-L-homocysteine  (cytosol)
   Genes: c2774